1950397.0 (lanl/friendlyNets): Pyruvate metabolism
Organism: Bacteroidales bacterium UBA1219
7 reactions and 9 genes.
The model file names no subsystems; reactions are grouped by the subsystem or pathway that their identifiers have in BiGG, VMH, KEGG or MetaCyc, so a group may be only a fragment of its pathway.

1. phosphate:oxaloacetate carboxy-lyase (adding phosphate;phosphoenolpyruvate-forming) (rxn00251_c0), EC 4.1.1.31
   Phosphate + Oxaloacetate + H+ ⇌ H2O + CO2 + Phosphoenolpyruvate  (cytosol)
   Genes: MDA3823635.1

2. (R)-Lactate:NAD+ oxidoreductase (rxn00500_c0), EC 1.1.1.28
   D-Lactate + NAD ⇌ NADH + Pyruvate + H+  (cytosol)
   Genes: MDA3821130.1

3. (S)-Lactate:ferricytochrome-c 2-oxidoreductase (rxn00145_c0), EC 1.1.2.3
   2 Cytochrome c3+ + L-Lactate ⇌ 2 Cytochrome c2+ + Pyruvate + 2 H+  (cytosol)
   Genes: MDA3822719.1

4. ATP:pyruvate,phosphate phosphotransferase (rxn00151_c0), EC 2.7.9.1
   ATP + Phosphate + Pyruvate → PPi + AMP + Phosphoenolpyruvate + 2 H+  (cytosol)
   Genes: MDA3822862.1 or MDA3823841.1

5. (S)-lactaldehyde:NAD+ oxidoreductase (rxn01053_c0), EC 1.2.1.-, 1.2.1.21, 1.2.1.22
   L-Lactaldehyde + H2O + NAD ⇌ NADH + 2 H+ + L-Lactate  (cytosol)
   Genes: MDA3821123.1

6. (S)-Malate:NADP+ oxidoreductase(oxaloacetate-decarboxylating) (rxn00161_c0), EC 1.1.1.40
   NADP + L-Malate → NADPH + CO2 + Pyruvate  (cytosol)
   Genes: MDA3822297.1

7. Acetyl-CoA:formate C-acetyltransferase (rxn00157_c0), EC 2.3.1.54
   Acetyl-CoA + Formate → CoA + Pyruvate  (cytosol)
   Genes: MDA3822853.1 or MDA3822154.1